AGORA2 Lactobacillus reuteri F275 JCM 1112: Glutamate metabolism
Organism: Lactobacillus reuteri F275 JCM 1112
4 reactions and 4 genes.
Reactions are grouped by the subsystem they have in other AGORA2 strains.

1. glutamate racemase, EC 5.1.1.3
   D-Glutamate <-> L-glutamate  (cytoplasm)
   Genes: 557433.3.peg.560

2. Glutamine Synthetase, EC 6.3.1.2
   ATP + L-glutamate + Ammonium -> ADP + L-glutamine + H+ + phosphate  (cytoplasm)
   Genes: 557433.3.peg.1251

3. glutaminase, EC 1.4.1.13, 1.4.7.1, 3.5.1.2, 3.5.1.38, 4.3.3.6, 6.3.4.2, 6.3.5.2, 6.3.5.4, 6.3.5.5
   L-glutamine + H2O -> L-glutamate + Ammonium  (cytoplasm)
   Genes: 557433.3.peg.1305 or 557433.4.peg.252

4. L-Glutamate:NADP+ oxidoreductase (transaminating), EC 1.4.1.13
   2 L-glutamate + NADP+ <-> 2-Oxoglutarate + L-glutamine + H+ + NADPH  (cytoplasm)